One subsystem of iCre1355_mixo (FarukEfe/McMasterU-iGEM-2025-Modelling), a genome-scale metabolic model of Chlamydomonas reinhardtii: 12 reactions and 18 genes.

1. 3-oxoacyl-CoA synthase (18:0), EC 2.3.1.199
   Malonyl-CoA + Palmitoyl-CoA (n-C16:0CoA) => 3-Oxooctadecanoyl-CoA + CoA + CO2  (cytosol)
   Genes: Cre17.g722150.t1.2 or Cre07.g318500.t1.1 or Cre04.g228150.t1.2 or Cre07.g320550.t1.2 or Cre07.g319600.t1.2

2. 3-oxoacyl-CoA reductase (18:0), EC 1.1.1.330
   3-Oxooctadecanoyl-CoA + NADPH + H+ => 3-Hydroxyoctadecanoyl-CoA + NADP+  (cytosol)
   Genes: Cre03.g172000.t1.2 or Cre03.g213313.t1.1 or Cre01.g047600.t1.2

3. 3-hydroxyacyl-CoA dehydratase (18:1(2E)), EC 4.2.1.134, 4.2.1.17
   3-Hydroxyoctadecanoyl-CoA => (2E)-Octadecenoyl-CoA + H2O  (cytosol)
   Genes: Cre03.g208050.t1.2

4. trans-2-enoyl-CoA reductase (18:0) (NADPH), EC 1.3.1, 1.3.1.38, 1.3.1.93
   (2E)-Octadecenoyl-CoA + NADPH + H+ => Stearoyl-CoA (n-C18:0CoA) + NADP+  (cytosol)
   Genes: Cre14.g615050.t1.2

5. stearoyl-CoA delta9-desaturase, EC 1.14.19.1
   Stearoyl-CoA (n-C18:0CoA) + 2 Ferrocytochrome b5 + O2 + 2 H+ => (9Z)-octadecenoyl-coa + 2 Ferricytochrome b5 + 2 H2O  (cytosol)
   Genes: Cre13.g574800.t1.2 or Cre13.g574800.t2.1 or Cre13.g586550.t1.2 or Cre16.g659250.t1.2 or Cre16.g659300.t1.1 or Cre16.g659350.t1.2

6. fatty-acyl-CoA hydrolase (18:1(9Z))
   (9Z)-octadecenoyl-coa + H2O => CoA + octadecenoate (18:1(9Z)) + H+  (cytosol)
   Genes: Cre01.g037350.t1.1 or Cre16.g683350.t1.2

7. stearoyl-CoA hydrolase, EC 3.1.2.2
   Stearoyl-CoA (n-C18:0CoA) + H2O => CoA + octadecanoate (n-C18:0) + H+  (cytosol)
   Genes: Cre01.g037350.t1.1 or Cre16.g683350.t1.2

8. palmitoyl-CoA hydrolase (16:0), EC 3.1.2.2, 3.1.2.22
   Palmitoyl-CoA (n-C16:0CoA) + H2O => CoA + Hexadecanoate (n-C16:0) + H+  (cytosol)
   Genes: Cre01.g037350.t1.1 or Cre16.g683350.t1.2

9. linoleoyl-CoA hydrolase (18:2(9Z,12Z)), EC 3.1.2, 3.1.2.2
   linoleic coenzyme A + H2O => CoA + linoleic acid (all cis C18:2) n-6 + H+  (cytosol)
   Genes: Cre01.g037350.t1.1 or Cre16.g683350.t1.2

10. alpha-Linolenoyl-CoA hydrolase (18:3(9Z,12Z,15Z)), EC 3.1.2.2
   alpha-Linolenoyl-CoA + H2O => CoA + alpha-Linolenic acid, C18:3, n-3 + H+  (cytosol)
   Genes: Cre01.g037350.t1.1 or Cre16.g683350.t1.2

11. Linoleoyl-CoA, hydrogen-donor:oxygen oxidoreductase
   linoleic coenzyme A + NADH + O2 + H+ => gamma-linolenoyl-CoA + NAD+ + 2 H2O  (cytosol)
   Genes: Cre01.g037350.t1.1 or Cre16.g683350.t1.2

12. gamma-Linolenoyl-CoA hydrolase (18:3(6Z,9Z,12Z)), EC 3.1.2.2
   gamma-linolenoyl-CoA + H2O => CoA + gamma-linolenic acid + H+  (cytosol)
   Genes: Cre01.g037350.t1.1 or Cre16.g683350.t1.2

Subsystem: Biosynthesis of unsaturated fatty acids